Aromatic Compound degradation in an organism or community that the file does not name
Subsystem of ML_bin_13_pep (JianfengLiu1/Biohydrogen_GEMs_iMeta), a genome-scale metabolic model of an organism or community that the file does not name. It holds 3 reactions.
The model file names no subsystems; reactions are grouped by the subsystem or pathway that their identifiers have in BiGG, VMH, KEGG or MetaCyc, so a group may be only a fragment of its pathway.

1. Benzoate CoA ligase (BCOALIG), EC 6.2.1.25
   ATP + Benzoate + CoA + 4 H+ => AMP + Benzoyl-CoA + Diphosphate  (cytosol)
   Rhea 10132, 10133; KEGG R01422; MetaNetX MNXR96223

2. Benzoylsuccinyl-CoA thiolase (BSCT)
   CoA + 4 H+ + O-Succinylbenzoyl-CoA <=> Benzoyl-CoA + Succinyl-CoA  (cytosol)
   MetaNetX MNXR96324

3. Succinyl:benzoate CoA transferase (SUCBZT1)
   Benzoate + 4 H+ + Succinyl-CoA <=> Benzoyl-CoA + Succinate  (cytosol)
   MetaNetX MNXR104614